AGORA2 Streptococcus mutans M230: CoA synthesis
Organism: Streptococcus mutans M230
10 reactions and 10 genes.

reaction | equation | compartment | EC | gene rule | PMID
2 dehydropantoate formaldehyde lyase 3 methyl 2 oxobutanoate forming | 2-Dehydropantoate <=> 3-methyl-2-oxobutanoate + formaldehyde | cytosol | - | SMU108_RS01000 | -
acyl-carrier protein synthase | apoprotein + CoA => acyl carrier protein + H+ + adenosine 3,5-bismonophosphate(4-) | cytosol | 2.7.8.7 | SMU108_RS02030 | -
2 dehydropantoate 2 reductase | 2-Dehydropantoate + H+ + NADPH <=> NADP+ + (R)-Pantoate | cytosol | 1.1.1.169 | SMU108_RS02195 or ilvC | -
Pantothenate Kinase | ATP + (R)-Pantothenate => D-4-Phosphopantothenate + ADP + H+ | cytosol | 2.7.1.33 | 857100.3.225_7.peg | -
Phosphopantothenate-Cysteine Ligase | D-4-Phosphopantothenate + ATP + L-cysteine => N-((R)-4-Phosphopantothenoyl)-L-cysteine + AMP + H+ + Diphosphate | cytosol | 6.3.2.-, 6.3.2.5 | SMU108_RS08310 | -
Phosphopantothenoylcysteine Decarboxylase | N-((R)-4-Phosphopantothenoyl)-L-cysteine + H+ => CO2 + Pantetheine 4-phosphate | cytosol | 4.1.1.36 | 857100.3.177.peg | -
Phosphopantetheine Adenylyltransferase (Ec 2.7.7.3) | ATP + H+ + Pantetheine 4-phosphate => Dephospho-CoA + Diphosphate | cytosol | - | 857100.3.1255_15.peg | -
Dephospho Coenzyme A Kinase | ATP + Dephospho-CoA => ADP + CoA + H+ | cytosol | 2.7.1.24 | 857100.3.49_12.peg | -
ATP:Pantothenate 4-Phosphotransferase | ATP + pantetheine <=> ADP + H+ + Pantetheine 4-phosphate | cytosol | 2.7.1.33 | 857100.3.225_7.peg | -
(R)-4-Phosphopantothenate:L-Cysteine Ligase Ec:6.3.2.5 | D-4-Phosphopantothenate + CTP + L-cysteine => N-((R)-4-Phosphopantothenoyl)-L-cysteine + CMP + H+ + Diphosphate | cytosol | 6.3.2.5 | 857100.3.176.peg | -